One subsystem of 495.31 (emmamglass/PATHGENN), a genome-scale metabolic model of Neisseria elongata: 8 reactions and 9 genes.
The model file names no subsystems; reactions are grouped by the subsystem or pathway that their identifiers have in BiGG, VMH, KEGG or MetaCyc, so a group may be only a fragment of its pathway.
Gene identifiers with a prefix, such as nel:NELON_03730, appear to be sequence matches in KEGG and can belong to other species.

- Toxopyrimidine + ATP <=> ADP + H+ + 4-Amino-5-phosphomethyl-2-methylpyrimidine in the cytosol. Hydroxymethylpyrimidine Kinase (Phosphorylating) (EC 2.7.1.49), encoded by nel:NELON_03730.
- 4-Amino-5-phosphomethyl-2-methylpyrimidine + ATP <=> 4-Amino-2-methyl-5-diphosphomethylpyrimidine + ADP in the cytosol. Hydroxymethylpyrimidine Phosphokinase (EC 2.7.4.7), encoded by nel:NELON_03730.
- 4-Methyl-5--2-phosphoethyl-thiazole + H+ + 4-Amino-2-methyl-5-diphosphomethylpyrimidine <=> PPi + Thiamine phosphate in the cytosol. Tmp-Ppase (EC 2.5.1.3), encoded by nmq:NMBM04240196_2011.
- Thiamine phosphate + H2O => Thiamin + Phosphate + H+ in the cytosol. Rxnqt-4191.D (EC 3.1.3.-, 3.1.3.100, 3.1.3.2), encoded by psuu:Psuf_007680 or nel:NELON_02015 or stha:NCTC11429_00211.
- TPP + H2O <=> Phosphate + H+ + Thiamine phosphate in the cytosol. Thiamin Diphosphate Phosphohydrolase (EC 3.6.1.15), encoded by psuu:Psuf_007680 or nel:NELON_02015 or stha:NCTC11429_00211.
- ATP + Thiamine phosphate => ADP + TPP in the cytosol. ATP:thiamin-phosphate phosphotransferase (EC 2.7.4.16), encoded by dvn:HQ394_00345 or nel:NELON_10945.
- Glycine => Iminoglycine + 2 H+ in the cytosol. glycine oxidase (EC 1.4.3.19), encoded by nmj:NM96_10205.
- Pyruvate + H+ + Glyceraldehyde3-phosphate => CO2 + 1-deoxy-D-xylulose5-phosphate in the cytosol. 1-Deoxy-D-Xylulose-5-Phosphate Synthase (EC 2.2.1.7), encoded by nel:NELON_00140.

Genes: psuu:Psuf_007680, nel:NELON_02015, stha:NCTC11429_00211, nel:NELON_03730, nmj:NM96_10205, dvn:HQ394_00345, nel:NELON_10945, nmq:NMBM04240196_2011, nel:NELON_00140

Subsystem: Thiamine metabolism